One subsystem of bin_38 (msysbio/microbetag), a genome-scale metabolic model of an organism or community that the file does not name: 10 reactions and 2 genes.
The model file names no subsystems; reactions are grouped by the subsystem or pathway that their identifiers have in BiGG, VMH, KEGG or MetaCyc, so a group may be only a fragment of its pathway.

1. Gamma glutamyl delta amino valeric acid hydrolase
   Gamma glutamyl gamma delta Aminovalerate acid + H2O => 5-Aminopentanoate + L-Glutamate  (cytosol)

2. Gamma glutamyl cadaverine synthase
   1,5-Diaminopentane + ATP + L-Glutamate => ADP + Gamma glutamyl cadaverine synthase + H+ + Phosphate  (cytosol)
   Genes: scnpilot_p_inoc_scaffold_24_298466_299857__

3. Gamma glutamyl cadaverine oxidase
   Gamma glutamyl cadaverine synthase + H2O + O2 => Gamma glutamyl delta Aminopentanal + Hydrogen peroxide + Ammonium  (cytosol)
   Genes: scnpilot_p_inoc_scaffold_24_300024_301325__

4. Gamma glutamyl delta aminovalerate dehydrogenase
   Gamma glutamyl delta Aminopentanal + H2O + Nicotinamide adenine dinucleotide <=> Gamma glutamyl gamma delta Aminovalerate acid + 2 H+ + Nicotinamide adenine dinucleotide - reduced  (cytosol)

5. Gamma glutamyl diaminopropane synthase
   1 3 Diaminopropane + ATP + L-Glutamate => ADP + Gamma glutamyl diaminopropane + H+ + Phosphate  (cytosol)
   Genes: scnpilot_p_inoc_scaffold_24_298466_299857__

6. Gamma glutamyl diaminopropane oxidase
   Gamma glutamyl diaminopropane + H2O + O2 => Gamma glutamyl beta Aminopropion aldehyde + Hydrogen peroxide + Ammonium  (cytosol)

7. Gamma glutamyl beta aminopropionate dehydrogenase
   Gamma glutamyl beta Aminopropion aldehyde + H2O + Nicotinamide adenine dinucleotide <=> Gamma glutamyl gamma beta Aminopropionate + 2 H+ + Nicotinamide adenine dinucleotide - reduced  (cytosol)

8. Gamma glutamyl beta aminopropionic acid hydrolase
   Gamma glutamyl gamma beta Aminopropionate + H2O => Beta-Alanine + L-Glutamate  (cytosol)

9. Gamma glutamyl spermidine synthase
   ATP + L-Glutamate + Spermidine => ADP + Gamma glutamyl spermidine + H+ + Phosphate  (cytosol)
   Genes: scnpilot_p_inoc_scaffold_24_298466_299857__

10. Gamma glutamyl spermidine oxidase
   Gamma glutamyl spermidine + H2O + O2 => 1 3 Diaminopropane + Gamma-glutamyl-gamma-butyraldehyde + Hydrogen peroxide  (cytosol)
   Genes: scnpilot_p_inoc_scaffold_24_300024_301325__

Subsystem: Alternate Carbon and Nitrogen source, Amines and Polyamines Metabolism